Selenocompound metabolism in Gardnerella vaginalis
Subsystem of 2702.173 (emmamglass/Gardnerella_Pangenome), a genome-scale metabolic model of Gardnerella vaginalis. It holds 6 reactions and 15 genes.
The model file names no subsystems; reactions are grouped by the subsystem or pathway that their identifiers have in BiGG, VMH, KEGG or MetaCyc, so a group may be only a fragment of its pathway.
Gene identifiers with a prefix, such as azt:TSH58p_03810, appear to be sequence matches in KEGG and can belong to other species.

- Selenate + ATP <=> PPi + Adenylylselenate in the cytosol. ATP:selenate adenylyltransferase (EC 2.7.7.4), encoded by azt:TSH58p_03810 or abq:ABAZ39_06030 or pmob:HG718_01310 or pcay:FRD00_13355 or rpe:RPE_1761.
- Selenite + 3 NADPH + 4 H+ <=> 3 H2O + 3 NADP + Selenide in the cytosol. Hydrogen selenide:NADP+ oxidoreductase (EC 1.8.1.-, 1.8.1.9), encoded by sfu:Sfum_3874 or myv:G155_14230 or gva:HMPREF0424_0054 or ffa:FFWV33_10370.
- AH2 + Selenocysteine <=> A + L-Alanine + Selenide in the cytosol. CHLREDRAFT_179884 aminotransferase-like protein [SP:A8JGE3_CHLRE] (EC 4.4.1.16), encoded by rvi:RVIR1_05940 or cuj:CUL131002_1183c or gva:HMPREF0424_0386.
- Methylselenic acid + 2 NADPH + 3 H+ <=> Methaneselenol + 2 H2O + 2 NADP in the cytosol. methaneselenol:NADP+ oxidoreductase (EC 1.8.1.9), encoded by sfu:Sfum_3874 or myv:G155_14230 or gva:HMPREF0424_0054 or ffa:FFWV33_10370.
- 5-Methyltetrahydropteroyltri-L-glutamate + Selenohomocysteine <=> Tetrahydropteroyltri-L-glutamate + Selenomethionine in the cytosol. 5-methyltetrahydropteroyltri-L-glutamate:L-selenohomocysteine Se-methyltransferase (EC 2.1.1.13, 2.1.1.14), encoded by daa:AKL17_2636 or gva:HMPREF0424_0934.
- ATP + 2 H+ + Selenomethionine + tRNA(Met) <=> Selenomethionyl-tRNA(Met) + PPi + AMP in the cytosol. Selenomethionine:tRNAMet ligase (AMP-forming) (EC 6.1.1.10), encoded by gva:HMPREF0424_1256.